One subsystem of Gut microbiome atlas model msp_1081, a genome-scale metabolic model of Fusobacterium gonidiaformans (metagenomic species pangenome msp_1081): 155 reactions.
The model file names no subsystems; reactions are grouped by the subsystem or pathway that their identifiers have in BiGG, VMH, KEGG or MetaCyc, so a group may be only a fragment of its pathway.

1. t_Cl
   Cl- [boundary] <=> Cl- [cytosol]

2. t_Sulfate
   Sulfate [boundary] <=> Sulfate [cytosol]

3. t_Cu2+
   Cu2+ [boundary] <=> Cu2+ [cytosol]

4. t_Mg
   Mg [boundary] <=> Mg [cytosol]

5. t_Ca2+
   Ca2+ [boundary] <=> Ca2+ [cytosol]

6. t_NH3
   NH3 [boundary] <=> NH3 [cytosol]

7. t_H2O
   H2O [boundary] <=> H2O [cytosol]

8. t_Biomass
   Biomass [boundary] <=> Biomass [cytosol]

9. t_Butyrate
   Butyrate [boundary] <=> Butyrate [cytosol]

10. t_D-Lactate
   D-Lactate [boundary] <=> D-Lactate [cytosol]

11. t_Ethanol
   Ethanol [boundary] <=> Ethanol [cytosol]

12. t_Formate
   Formate [boundary] <=> Formate [cytosol]

13. t_L-Lactate
   L-Lactate [boundary] <=> L-Lactate [cytosol]

14. t_Nitrite
   Nitrite [boundary] <=> Nitrite [cytosol]

15. t_Phosphate
   Phosphate [boundary] <=> Phosphate [cytosol]

16. t_Propionate
   Propionate [boundary] <=> Propionate [cytosol]

17. t_O2
   O2 [boundary] <=> O2 [cytosol]

18. t_D-Glucose
   D-Glucose [boundary] <=> D-Glucose [cytosol]

19. t_CO2
   CO2 [boundary] <=> CO2 [cytosol]

20. t_Acetate
   Acetate [boundary] <=> Acetate [cytosol]

21. t_Succinate
   Succinate [boundary] <=> Succinate [cytosol]

22. t_H2S
   H2S [boundary] <=> H2S [cytosol]

23. t_Fe2
   Fe2+ [boundary] <=> Fe2+ [cytosol]

24. t_fe3
   fe3 [boundary] <=> fe3 [cytosol]

25. t_Acetaldehyde
   Acetaldehyde [boundary] <=> Acetaldehyde [cytosol]

26. t_Adenosine
   Adenosine [boundary] <=> Adenosine [cytosol]

27. t_AMP
   AMP [boundary] <=> AMP [cytosol]

28. t_Amylotriose
   Amylotriose [boundary] <=> Amylotriose [cytosol]

29. t_BIOT
   BIOT [boundary] <=> BIOT [cytosol]

30. t_Choline
   Choline [boundary] <=> Choline [cytosol]

31. t_Cytidine
   Cytidine [boundary] <=> Cytidine [cytosol]

32. t_Cytosine
   Cytosine [boundary] <=> Cytosine [cytosol]

33. t_DAlanine
   D-Alanine [boundary] <=> D-Alanine [cytosol]

34. t_Deoxyadenosine
   Deoxyadenosine [boundary] <=> Deoxyadenosine [cytosol]

35. t_Deoxycytidine
   Deoxycytidine [boundary] <=> Deoxycytidine [cytosol]

36. t_Deoxyguanosine
   Deoxyguanosine [boundary] <=> Deoxyguanosine [cytosol]

37. t_Deoxyinosine
   Deoxyinosine [boundary] <=> Deoxyinosine [cytosol]

38. t_Deoxyuridine
   Deoxyuridine [boundary] <=> Deoxyuridine [cytosol]

39. t_DRibose
   D-Ribose [boundary] <=> D-Ribose [cytosol]

40. t_DSerine
   D-Serine [boundary] <=> D-Serine [cytosol]

41. t_Glycerol
   Glycerol [boundary] <=> Glycerol [cytosol]

42. t_GSH
   GSH [boundary] <=> GSH [cytosol]

43. t_Guanine
   Guanine [boundary] <=> Guanine [cytosol]

44. t_H2S2O3
   H2S2O3 [boundary] <=> H2S2O3 [cytosol]

45. t_Heme
   Heme [boundary] <=> Heme [cytosol]

46. t_Homocysteine
   Homocysteine [boundary] <=> Homocysteine [cytosol]

47. t_HYXN
   HYXN [boundary] <=> HYXN [cytosol]

48. t_Inosine
   Inosine [boundary] <=> Inosine [cytosol]

49. t_LACT
   LACT [boundary] <=> LACT [cytosol]

50. t_LAlanine
   L-Alanine [boundary] <=> L-Alanine [cytosol]

51. t_LArabinose
   L-Arabinose [boundary] <=> L-Arabinose [cytosol]

52. t_LArginine
   L-Arginine [boundary] <=> L-Arginine [cytosol]

53. t_LAsparagine
   L-Asparagine [boundary] <=> L-Asparagine [cytosol]

54. t_LAspartate
   L-Aspartate [boundary] <=> L-Aspartate [cytosol]

55. t_LCysteine
   L-Cysteine [boundary] <=> L-Cysteine [cytosol]

56. t_LGlutamate
   L-Glutamate [boundary] <=> L-Glutamate [cytosol]

57. t_LGlutamine
   L-Glutamine [boundary] <=> L-Glutamine [cytosol]

58. t_LHistidine
   L-Histidine [boundary] <=> L-Histidine [cytosol]

59. t_LInositol
   L-Inositol [boundary] <=> L-Inositol [cytosol]

60. t_LIsoleucine
   L-Isoleucine [boundary] <=> L-Isoleucine [cytosol]

61. t_LLeucine
   L-Leucine [boundary] <=> L-Leucine [cytosol]

62. t_LLysine
   L-Lysine [boundary] <=> L-Lysine [cytosol]

63. t_LMethionine
   L-Methionine [boundary] <=> L-Methionine [cytosol]

64. t_LPhenylalanine
   L-Phenylalanine [boundary] <=> L-Phenylalanine [cytosol]

65. t_LThreonine
   L-Threonine [boundary] <=> L-Threonine [cytosol]

66. t_LTryptophan
   L-Tryptophan [boundary] <=> L-Tryptophan [cytosol]

67. t_LTyrosine
   L-Tyrosine [boundary] <=> L-Tyrosine [cytosol]

68. t_LValine
   L-Valine [boundary] <=> L-Valine [cytosol]

69. t_Maltose
   Maltose [boundary] <=> Maltose [cytosol]

70. t_Niacin
   Niacin [boundary] <=> Niacin [cytosol]

71. t_Ornithine
   Ornithine [boundary] <=> Ornithine [cytosol]

72. t_PPi
   PPi [boundary] <=> PPi [cytosol]

73. t_Pyridoxol
   Pyridoxol [boundary] <=> Pyridoxol [cytosol]

74. t_XAN
   XAN [boundary] <=> XAN [cytosol]

75. t_1,3Propanediol
   1,3-Propanediol [boundary] <=> 1,3-Propanediol [cytosol]

76. t_5Deoxyadenosine
   5'-Deoxyadenosine [boundary] <=> 5'-Deoxyadenosine [cytosol]

77. t_Acetoacetate
   Acetoacetate [boundary] <=> Acetoacetate [cytosol]

78. t_Calomide
   Calomide [boundary] <=> Calomide [cytosol]

79. t_Cbl
   Cbl [boundary] <=> Cbl [cytosol]

80. t_Citrate
   Citrate [boundary] <=> Citrate [cytosol]

81. t_CysGly
   Cys-Gly [boundary] <=> Cys-Gly [cytosol]

82. t_Glycine
   Glycine [boundary] <=> Glycine [cytosol]

83. t_Glycolaldehyde
   Glycolaldehyde [boundary] <=> Glycolaldehyde [cytosol]

84. t_LProline
   L-Proline [boundary] <=> L-Proline [cytosol]

85. t_Maltohexaose
   Maltohexaose [boundary] <=> Maltohexaose [cytosol]

86. t_Methanol
   Methanol [boundary] <=> Methanol [cytosol]

87. t_NAcetylDglucosamine
   N-Acetyl-D-glucosamine [boundary] <=> N-Acetyl-D-glucosamine [cytosol]

88. t_PM
   PM [boundary] <=> PM [cytosol]

89. t_Putrescine
   Putrescine [boundary] <=> Putrescine [cytosol]

90. t_Pyridoxal
   Pyridoxal [boundary] <=> Pyridoxal [cytosol]

91. t_Riboflavin
   Riboflavin [boundary] <=> Riboflavin [cytosol]

92. t_Salicin
   Salicin [boundary] <=> Salicin [cytosol]

93. t_Sorbitol
   Sorbitol [boundary] <=> Sorbitol [cytosol]

94. t_Spermidine
   Spermidine [boundary] <=> Spermidine [cytosol]

95. t_Sucrose
   Sucrose [boundary] <=> Sucrose [cytosol]

96. t_Taurine
   Taurine [boundary] <=> Taurine [cytosol]

97. t_Thiamin
   Thiamin [boundary] <=> Thiamin [cytosol]

98. t_Thymidine
   Thymidine [boundary] <=> Thymidine [cytosol]

99. t_Thyminose
   Thyminose [boundary] <=> Thyminose [cytosol]

100. t_TRHL
   TRHL [boundary] <=> TRHL [cytosol]

101. t_Uracil
   Uracil [boundary] <=> Uracil [cytosol]

102. t_Uridine
   Uridine [boundary] <=> Uridine [cytosol]

103. t_Ursin
   Ursin [boundary] <=> Ursin [cytosol]

104. t_Mn2+
   Mn2+ [boundary] <=> Mn2+ [cytosol]

105. t_Formaldehyde
   Formaldehyde [boundary] <=> Formaldehyde [cytosol]

106. t_Fumarate
   Fumarate [boundary] <=> Fumarate [cytosol]

107. t_Oxidized glutathione
   Oxidized glutathione [boundary] <=> Oxidized glutathione [cytosol]

108. t_Adenine
   Adenine [boundary] <=> Adenine [cytosol]

109. t_Nicotinamide
   Nicotinamide [boundary] <=> Nicotinamide [cytosol]

110. t_Co2+
   Co2+ [boundary] <=> Co2+ [cytosol]

111. t_D-Glutamate
   D-Glutamate [boundary] <=> D-Glutamate [cytosol]

112. t_Chorismate
   Chorismate [boundary] <=> Chorismate [cytosol]

113. t_Folate
   Folate [boundary] <=> Folate [cytosol]

114. t_N-Acetyl-D-mannosamine
   N-Acetyl-D-mannosamine [boundary] <=> N-Acetyl-D-mannosamine [cytosol]

115. t_Siroheme
   Siroheme [boundary] <=> Siroheme [cytosol]

116. t_Menaquinone 7
   Menaquinone 7 [boundary] <=> Menaquinone 7 [cytosol]

117. NADH dehydrogenase (menaquinone-7 & 4 protons), EC 1.6.5.3
   NADH [cytosol] + 5 H+ [cytosol] + Menaquinone 7 [cytosol] => NAD [cytosol] + mql7 [cytosol] + 4 H+ [extracellularC]

118. NADH dehydrogenase (Menaquinone 7 & 2 protons)
   NADH [cytosol] + 3 H+ [cytosol] + Menaquinone 7 [cytosol] => NAD [cytosol] + mql7 [cytosol] + 2 H+ [extracellularC]

119. t_2-Demethylmenaquinone 8
   2-Demethylmenaquinone 8 [boundary] <=> 2-Demethylmenaquinone 8 [cytosol]

120. NADH dehydrogenase (demethylmenaquinone-8 & 3 protons) (periplasm), EC 1.6.5.3
   NADH [cytosol] + 2-Demethylmenaquinone 8 [cytosol] + H+ [extracellularC] => NAD [cytosol] + 2-Demethylmenaquinol 8 [cytosol]

121. NADH dehydrogenase (demethylmenaquinone-8 & 2.8 protons), EC 1.6.5.3
   NADH [cytosol] + 3.8 H+ [cytosol] + 2-Demethylmenaquinone 8 [cytosol] => NAD [cytosol] + 2-Demethylmenaquinol 8 [cytosol] + 2.8 H+ [extracellularC]

122. t_Menaquinone 8
   Menaquinone 8 [boundary] <=> Menaquinone 8 [cytosol]

123. NADH dehydrogenase (menaquinone-8 & 3 protons) (periplasm), EC 1.6.5.3
   NADH [cytosol] + 4 H+ [cytosol] + Menaquinone 8 [cytosol] => NAD [cytosol] + Menaquinol 8 [cytosol] + 3 H+ [extracellularC]

124. NADH dehydrogenase (menaquinone-8 & 2 protons), EC 1.6.5.3
   NADH [cytosol] + 3 H+ [cytosol] + Menaquinone 8 [cytosol] => NAD [cytosol] + Menaquinol 8 [cytosol] + 2 H+ [extracellularC]

125. t_Ubiquinone-8
   Ubiquinone-8 [boundary] <=> Ubiquinone-8 [cytosol]

126. t_2-Oxobutyrate
   2-Oxobutyrate [boundary] <=> 2-Oxobutyrate [cytosol]

127. t_ABEE
   ABEE [boundary] <=> ABEE [cytosol]

128. t_Neu5Ac
   Neu5Ac [boundary] <=> Neu5Ac [cytosol]

129. t_Glycerol-3-phosphate
   Glycerol-3-phosphate [boundary] <=> Glycerol-3-phosphate [cytosol]

130. t_H+
   H+ [boundary] <=> H+ [cytosol]

131. t_indol
   indol [boundary] <=> indol [cytosol]

132. t_Nicotinamide ribonucleotide
   Nicotinamide ribonucleotide [boundary] <=> Nicotinamide ribonucleotide [cytosol]

133. t_PAN
   PAN [boundary] <=> PAN [cytosol]

134. t_Pyridoxal phosphate
   Pyridoxal phosphate [boundary] <=> Pyridoxal phosphate [cytosol]

135. t_Zn2+
   Zn2+ [boundary] <=> Zn2+ [cytosol]

136. t_1,2-Diacyl-sn-glycerol dioctadecanoyl
   1,2-Diacyl-sn-glycerol dioctadecanoyl [boundary] <=> 1,2-Diacyl-sn-glycerol dioctadecanoyl [cytosol]

137. t_meso-2,6-Diaminopimelate
   meso-2,6-Diaminopimelate [boundary] <=> meso-2,6-Diaminopimelate [cytosol]

138. t_L-Serine
   L-Serine [boundary] <=> L-Serine [cytosol]

139. t_D-Fructose
   D-Fructose [boundary] <=> D-Fructose [cytosol]

140. t_D-Mannose
   D-Mannose [boundary] <=> D-Mannose [cytosol]

141. t_beta D-Galactose
   beta D-Galactose [boundary] <=> beta D-Galactose [cytosol]

142. t_Arabinan
   Arabinan [boundary] <=> Arabinan [cytosol]

143. t_Starch
   Starch [boundary] <=> Starch [cytosol]

144. t_octanoate
   octanoate [boundary] <=> octanoate [cytosol]

145. t_Melibiose
   Melibiose [boundary] <=> Melibiose [cytosol]

146. t_Amylose
   Amylose [boundary] <=> Amylose [cytosol]

147. t_Raffinose_Melitose
   Melitose [boundary] <=> Melitose [cytosol]

148. t_Isovaleric_acid
   Isovaleric acid [boundary] <=> Isovaleric acid [cytosol]

149. t_H2O2
   H2O2 [boundary] <=> H2O2 [cytosol]

150. NADH dehydrogenase (ubiquinone-8 & 3 protons) (periplasm), EC 1.6.5.3
   NADH [cytosol] + 4 H+ [cytosol] + Ubiquinone-8 [cytosol] => NAD [cytosol] + Ubiquinol-8 [cytosol] + 3 H+ [extracellularC]

151. NADH:ubiquinone oxidoreductase, EC 1.6.5.3, 1.6.99.3
   QH2 [cytosol] => Q [cytosol] + 2 H+ [extracellularC]

152. NADH dehydrogenase (ubiquinone-8 & 4 protons), EC 1.6.5.3
   NADH [cytosol] + 5 H+ [cytosol] + Ubiquinone-8 [cytosol] => NAD [cytosol] + Ubiquinol-8 [cytosol] + 4 H+ [extracellularC]

153. NADH dehydrogenase (methylmenaquinone-7 & 4 protons), EC 1.6.5.3
   NADH [cytosol] + 5 H+ [cytosol] + methylmenaquinone 7 [cytosol] => NAD [cytosol] + methymenaquinol 7 [cytosol] + 4 H+ [extracellularC]

154. NADH dehydrogenase (ubiquinone-8 & 3.5 protons), EC 1.6.5.3
   NADH [cytosol] + 4.5 H+ [cytosol] + Ubiquinone-8 [cytosol] => NAD [cytosol] + Ubiquinol-8 [cytosol] + 3.5 H+ [extracellularC]

155. t_Sulfite
   Sulfite [boundary] <=> Sulfite [cytosol]

Subsystem: Transport